One subsystem of AGORA2 Escherichia coli p0305293 1, a genome-scale metabolic model of Escherichia coli p0305293 1, version 2.01: 127 reactions and 10 genes.

- 2-methylpropionyl-ACP,isobutyryl-ACP + H+ + Malonyl-[acyl-carrier protein] -> 4-methyl-3-oxo-pentanoyl-ACP + acyl carrier protein + CO2 in the cytosol. 2-methylpropionyl-ACPmalonyl-[acyl-carrier-protein] C-acyltransferase (decarboxylating) (EC 2.3.1.41), encoded by ECP03052931_RS06670 and ECP03052931_RS06650.
- 4-methyl-3-oxo-pentanoyl-ACP + H+ + NADPH <-> 4-methyl-3-hydroxy-pentanoyl-ACP + NADP+ in the cytosol. 4-methyl-3-oxo-pentanoyl-ACPNADP+ oxidoreductase (EC 1.1.1.100), encoded by ECP03052931_RS25350 or ECP03052931_RS06660.
- 3-methylbutanoyl-ACP,isovaleryl-ACP + H+ + Malonyl-[acyl-carrier protein] -> 5-methyl-3-oxo-hexanoyl-ACP + acyl carrier protein + CO2 in the cytosol. 3-methylbutanoyl-ACPmalonyl-[acyl-carrier-protein] C-acyltransferase (decarboxylating) (EC 2.3.1.41), encoded by ECP03052931_RS06670 and ECP03052931_RS06650.
- 5-methyl-3-oxo-hexanoyl-ACP + H+ + NADPH <-> 5-methyl-3-hydroxy-hexanoyl-ACP + NADP+ in the cytosol. 5-methyl-3-oxo-hexanoyl-ACPNADP+ oxidoreductase (EC 1.1.1.100), encoded by ECP03052931_RS06660 or ECP03052931_RS25350.
- 5-methyl-3-hydroxy-hexanoyl-ACP -> 5-methyl-trans-hex-2-enoyl-ACP + H2O in the cytosol. 5-methyl-3-hydroxy-hexanoyl-ACP hydro-lyase (EC 4.2.1.59), no gene assigned.
- 5-methyl-trans-hex-2-enoyl-ACP + H+ + NADH -> 5-methyl-hexanoyl-ACP + NAD+ in the cytosol. 5-methyl-trans-hex-2-enoyl-ACPNAD+ oxidoreductase (A-specific) (EC 1.3.1.9), encoded by ECP03052931_RS08385.
- 5-methyl-hexanoyl-ACP + H+ + Malonyl-[acyl-carrier protein] -> 7-methyl-3-oxo-octanoyl-ACP + acyl carrier protein + CO2 in the cytosol. 5-methyl-hexanoyl-ACPmalonyl-[acyl-carrier-protein] C-acyltransferase (decarboxylating) (EC 2.3.1.41), encoded by ECP03052931_RS06670 and ECP03052931_RS06650.
- 7-methyl-3-oxo-octanoyl-ACP + H+ + NADPH <-> 7-methyl-3-hydroxy-octanoyl-ACP + NADP+ in the cytosol. 7-methyl-3-oxo-octanoyl-ACPNADP+ oxidoreductase (EC 1.1.1.100), encoded by ECP03052931_RS25350 or ECP03052931_RS06660.
- 7-methyl-3-hydroxy-octanoyl-ACP -> 7-methyl-trans-oct-2-enoyl-ACP + H2O in the cytosol. 7-methyl-3-hydroxy-octanoyl-ACP hydro-lyase (EC 4.2.1.59), no gene assigned.
- 7-methyl-trans-oct-2-enoyl-ACP + H+ + NADH -> 7-methyl-octanoyl-ACP + NAD+ in the cytosol. 7-methyl-trans-oct-2-enoyl-ACPNAD+ oxidoreductase (A-specific) (EC 1.3.1.9), encoded by ECP03052931_RS08385.
- 7-methyl-octanoyl-ACP + H+ + Malonyl-[acyl-carrier protein] -> 9-methyl-3-oxo-decanoyl-ACP + acyl carrier protein + CO2 in the cytosol. 7-methyl-octanoyl-ACPmalonyl-[acyl-carrier-protein] C-acyltransferase (decarboxylating) (EC 2.3.1.41), encoded by ECP03052931_RS06650 and ECP03052931_RS06670.
- 9-methyl-3-oxo-decanoyl-ACP + H+ + NADPH <-> 9-methyl-3-hydroxy-decanoyl-ACP + NADP+ in the cytosol. 9-methyl-3-oxo-decanoyl-ACPNADP+ oxidoreductase (EC 1.1.1.100), encoded by ECP03052931_RS25350 or ECP03052931_RS06660.
- 9-methyl-3-hydroxy-decanoyl-ACP -> 9-methyl-trans-dec-2-enoyl-ACP + H2O in the cytosol. 9-methyl-3-hydroxy-decanoyl-ACP hydro-lyase (EC 4.2.1.59), no gene assigned.
- 9-methyl-trans-dec-2-enoyl-ACP + H+ + NADH -> 9-methyl-decanoyl-ACP + NAD+ in the cytosol. 9-methyl-trans-dec-2-enoyl-ACPNAD+ oxidoreductase (A-specific) (EC 1.3.1.9), encoded by ECP03052931_RS08385.
- 9-methyl-decanoyl-ACP + H+ + Malonyl-[acyl-carrier protein] -> 11-methyl-3-oxo-dodecanoyl-ACP + acyl carrier protein + CO2 in the cytosol. 9-methyl-decanoyl-ACPmalonyl-[acyl-carrier-protein] C-acyltransferase (decarboxylating) (EC 2.3.1.41), encoded by ECP03052931_RS06670 and ECP03052931_RS06650.
- 11-methyl-3-oxo-dodecanoyl-ACP + H+ + NADPH <-> 11-methyl-3-hydroxy-dodecanoyl-ACP + NADP+ in the cytosol. 11-methyl-3-oxo-dodecanoyl-ACPNADP+ oxidoreductase (EC 1.1.1.100), encoded by ECP03052931_RS25350 or ECP03052931_RS06660.
- 11-methyl-3-hydroxy-dodecanoyl-ACP -> 11-methyl-trans-dodec-2-enoyl-ACP + H2O in the cytosol. 11-methyl-3-hydroxy-dodecanoyl-ACP hydro-lyase (EC 4.2.1.59), no gene assigned.
- 11-methyl-trans-dodec-2-enoyl-ACP + H+ + NADH -> 11-methyl-dodecanoyl-ACP + NAD+ in the cytosol. 11-methyl-trans-dodec-2-enoyl-ACPNAD+ oxidoreductase (A-specific) (EC 1.3.1.9), encoded by ECP03052931_RS08385.
- 11-methyl-dodecanoyl-ACP + H+ + Malonyl-[acyl-carrier protein] -> 13-methyl-3-oxo-tetra-decanoyl-ACP + acyl carrier protein + CO2 in the cytosol. 11-methyl-dodecanoyl-ACPmalonyl-[acyl-carrier-protein] C-acyltransferase (decarboxylating) (EC 2.3.1.41), encoded by ECP03052931_RS06650 and ECP03052931_RS06670.
- 13-methyl-3-oxo-tetra-decanoyl-ACP + H+ + NADPH <-> 13-methyl-3-hydroxy-tetra-decanoyl-ACP + NADP+ in the cytosol. 13-methyl-3-oxo-tetra-decanoyl-ACPNADP+ oxidoreductase (EC 1.1.1.100), encoded by ECP03052931_RS25350 or ECP03052931_RS06660.
- 13-methyl-3-hydroxy-tetra-decanoyl-ACP -> 13-methyl-trans-tetra-dec-2-enoyl-ACP + H2O in the cytosol. 13-methyl-3-hydroxy-tetra-decanoyl-ACP hydro-lyase (EC 4.2.1.59), no gene assigned.
- 13-methyl-trans-tetra-dec-2-enoyl-ACP + H+ + NADH -> 13-methyl-tetra-decanoyl-ACP + NAD+ in the cytosol. 13-methyl-trans-tetra-dec-2-enoyl-ACPNAD+ oxidoreductase (A-specific) (EC 1.3.1.9), encoded by ECP03052931_RS08385.
- 13-methyl-tetra-decanoyl-ACP + H+ + Malonyl-[acyl-carrier protein] -> 15-methyl-3-oxo-hexa-decanoyl-ACP + acyl carrier protein + CO2 in the cytosol. 13-methyl-tetra-decanoyl-ACPmalonyl-[acyl-carrier-protein] C-acyltransferase (decarboxylating) (EC 2.3.1.41), encoded by ECP03052931_RS06650 and ECP03052931_RS06670.
- 15-methyl-3-oxo-hexa-decanoyl-ACP + H+ + NADPH <-> 15-methyl-3-hydroxy-hexa-decanoyl-ACP + NADP+ in the cytosol. 15-methyl-3-oxo-hexa-decanoyl-ACPNADP+ oxidoreductase (EC 1.1.1.100), encoded by ECP03052931_RS06660 or ECP03052931_RS25350.
- 15-methyl-3-hydroxy-hexa-decanoyl-ACP -> 15-methyl-trans-hexa-dec-2-enoyl-ACP + H2O in the cytosol. 15-methyl-3-hydroxy-hexa-decanoyl-ACP hydro-lyase (EC 4.2.1.59), no gene assigned.
- 15-methyl-trans-hexa-dec-2-enoyl-ACP + H+ + NADH -> 15-methyl-hexa-decanoyl-ACP + NAD+ in the cytosol. 15-methyl-trans-hexa-dec-2-enoyl-ACPNAD+ oxidoreductase (A-specific) (EC 1.3.1.9), encoded by ECP03052931_RS08385.
- 2-methylbutanoyl-ACP,2-methylbutyryl-ACP + H+ + Malonyl-[acyl-carrier protein] -> 4-methyl-3-oxo-hexanoyl-ACP + acyl carrier protein + CO2 in the cytosol. 4-methyl-3-oxo-hexanoyl-ACPmalonyl-[acyl-carrier-protein] C-acyltransferase (decarboxylating) (EC 2.3.1.41), encoded by ECP03052931_RS06650 and ECP03052931_RS06670.
- 4-methyl-3-oxo-hexanoyl-ACP + H+ + NADPH <-> 4-methyl-3-hydroxy-hexanoyl-ACP + NADP+ in the cytosol. 4-methyl-3-oxo-hexanoyl-ACPNADP+ oxidoreductase (EC 1.1.1.100), encoded by ECP03052931_RS25350 or ECP03052931_RS06660.
- 4-methyl-3-hydroxy-hexanoyl-ACP -> 4-methyl-trans-hex-2-enoyl-ACP + H2O in the cytosol. 4-methyl-3-hydroxy-hexanoyl-ACP hydro-lyase (EC 4.2.1.59), no gene assigned.
- 4-methyl-trans-hex-2-enoyl-ACP + H+ + NADH -> 4-methyl-hexanoyl-ACP + NAD+ in the cytosol. 4-methyl-trans-hex-2-enoyl-ACPNAD+ oxidoreductase (A-specific) (EC 1.3.1.9), encoded by ECP03052931_RS08385.
- 4-methyl-hexanoyl-ACP + H+ + Malonyl-[acyl-carrier protein] -> 6-methyl-3-oxo-octanoyl-ACP + acyl carrier protein + CO2 in the cytosol. 4-methyl-hexanoyl-ACPmalonyl-[acyl-carrier-protein] C-acyltransferase (decarboxylating) (EC 2.3.1.41), encoded by ECP03052931_RS06670 and ECP03052931_RS06650.
- 6-methyl-3-oxo-octanoyl-ACP + H+ + NADPH <-> 6-methyl-3-hydroxy-octanoyl-ACP + NADP+ in the cytosol. 6-methyl-3-oxo-octanoyl-ACPNADP+ oxidoreductase (EC 1.1.1.100), encoded by ECP03052931_RS25350 or ECP03052931_RS06660.
- 6-methyl-3-hydroxy-octanoyl-ACP -> 6-methyl-trans-oct-2-enoyl-ACP + H2O in the cytosol. 6-methyl-3-hydroxy-octanoyl-ACP hydro-lyase (EC 4.2.1.59), no gene assigned.
- 6-methyl-trans-oct-2-enoyl-ACP + H+ + NADH -> 6-methyl-octanoyl-ACP + NAD+ in the cytosol. 6-methyl-trans-oct-2-enoyl-ACPNAD+ oxidoreductase (A-specific) (EC 1.3.1.9), encoded by ECP03052931_RS08385.
- 6-methyl-octanoyl-ACP + H+ + Malonyl-[acyl-carrier protein] -> 8-methyl-3-oxo-decanoyl-ACP + acyl carrier protein + CO2 in the cytosol. 6-methyl-octanoyl-ACPmalonyl-[acyl-carrier-protein] C-acyltransferase (decarboxylating) (EC 2.3.1.41), encoded by ECP03052931_RS06670 and ECP03052931_RS06650.
- 8-methyl-3-oxo-decanoyl-ACP + H+ + NADPH <-> 8-methyl-3-hydroxy-decanoyl-ACP + NADP+ in the cytosol. 8-methyl-3-oxo-decanoyl-ACPNADP+ oxidoreductase (EC 1.1.1.100), encoded by ECP03052931_RS06660 or ECP03052931_RS25350.
- 8-methyl-3-hydroxy-decanoyl-ACP -> 8-methyl-trans-dec-2-enoyl-ACP + H2O in the cytosol. 8-methyl-3-hydroxy-decanoyl-ACP hydro-lyase (EC 4.2.1.59), no gene assigned.
- 8-methyl-trans-dec-2-enoyl-ACP + H+ + NADH -> 8-methyl-decanoyl-ACP + NAD+ in the cytosol. 8-methyl-trans-dec-2-enoyl-ACPNAD+ oxidoreductase (A-specific) (EC 1.3.1.9), encoded by ECP03052931_RS08385.
- 8-methyl-decanoyl-ACP + H+ + Malonyl-[acyl-carrier protein] -> 10-methyl-3-oxo-dodecanoyl-ACP + acyl carrier protein + CO2 in the cytosol. 8-methyl-decanoyl-ACPmalonyl-[acyl-carrier-protein] C-acyltransferase (decarboxylating) (EC 2.3.1.41), encoded by ECP03052931_RS06670 and ECP03052931_RS06650.
- 10-methyl-3-oxo-dodecanoyl-ACP + H+ + NADPH <-> 10-methyl-3-hydroxy-dodecanoyl-ACP + NADP+ in the cytosol. 10-methyl-3-oxo-dodecanoyl-ACPNADP+ oxidoreductase (EC 1.1.1.100), encoded by ECP03052931_RS25350 or ECP03052931_RS06660.
- 10-methyl-3-hydroxy-dodecanoyl-ACP -> 10-methyl-trans-dodec-2-enoyl-ACP + H2O in the cytosol. 10-methyl-3-hydroxy-dodecanoyl-ACP hydro-lyase (EC 4.2.1.59), no gene assigned.
- 10-methyl-trans-dodec-2-enoyl-ACP + H+ + NADH -> 10-methyl-dodecanoyl-ACP + NAD+ in the cytosol. 10-methyl-trans-dodec-2-enoyl-ACPNAD+ oxidoreductase (A-specific) (EC 1.3.1.9), encoded by ECP03052931_RS08385.
- 10-methyl-dodecanoyl-ACP + H+ + Malonyl-[acyl-carrier protein] -> 12-methyl-3-oxo-tetra-decanoyl-ACP + acyl carrier protein + CO2 in the cytosol. 10-methyl-dodecanoyl-ACPmalonyl-[acyl-carrier-protein] C-acyltransferase (decarboxylating) (EC 2.3.1.41), encoded by ECP03052931_RS06670 and ECP03052931_RS06650.
- 12-methyl-3-oxo-tetra-decanoyl-ACP + H+ + NADPH <-> 12-methyl-3-hydroxy-tetra-decanoyl-ACP + NADP+ in the cytosol. 12-methyl-3-oxo-tetra-decanoyl-ACPNADP+ oxidoreductase (EC 1.1.1.100), encoded by ECP03052931_RS25350 or ECP03052931_RS06660.
- 12-methyl-3-hydroxy-tetra-decanoyl-ACP -> 12-methyl-trans-tetra-dec-2-enoyl-ACP + H2O in the cytosol. 12-methyl-3-hydroxy-tetra-decanoyl-ACP hydro-lyase (EC 4.2.1.59), no gene assigned.
- 12-methyl-trans-tetra-dec-2-enoyl-ACP + H+ + NADH -> 12-methyl-tetra-decanoyl-ACP + NAD+ in the cytosol. 12-methyl-trans-tetra-dec-2-enoyl-ACPNAD+ oxidoreductase (A-specific) (EC 1.3.1.9), encoded by ECP03052931_RS08385.
- 12-methyl-tetra-decanoyl-ACP + H+ + Malonyl-[acyl-carrier protein] -> 14-methyl-3-oxo-hexa-decanoyl-ACP + acyl carrier protein + CO2 in the cytosol. 12-methyl-tetra-decanoyl-ACPmalonyl-[acyl-carrier-protein] C-acyltransferase (decarboxylating) (EC 2.3.1.41), encoded by ECP03052931_RS06650 and ECP03052931_RS06670.
- 14-methyl-3-oxo-hexa-decanoyl-ACP + H+ + NADPH <-> 14-methyl-3-hydroxy-hexa-decanoyl-ACP + NADP+ in the cytosol. 14-methyl-3-oxo-hexa-decanoyl-ACPNADP+ oxidoreductase (EC 1.1.1.100), encoded by ECP03052931_RS06660 or ECP03052931_RS25350.
- 14-methyl-3-hydroxy-hexa-decanoyl-ACP -> 14-methyl-trans-hexa-dec-2-enoyl-ACP + H2O in the cytosol. 14-methyl-3-hydroxy-hexa-decanoyl-ACP hydro-lyase (EC 4.2.1.59), no gene assigned.
- 14-methyl-trans-hexa-dec-2-enoyl-ACP + H+ + NADH -> 14-methyl-hexa-decanoyl-ACP + NAD+ in the cytosol. 14-methyl-trans-hexa-dec-2-enoyl-ACPNAD+ oxidoreductase (A-specific) (EC 1.3.1.9), encoded by ECP03052931_RS08385.
- 10-methyl-trans-undec-2-enoyl-ACP + H+ + NADH -> 10-methyl-undecanoyl-ACP + NAD+ in the cytosol. 10-methyl-trans-undec-2-enoyl-ACPNAD+ oxidoreductase (A-specific) (EC 1.3.1.9), encoded by ECP03052931_RS08385.
- 10-methyl-undecanoyl-ACP + H+ + Malonyl-[acyl-carrier protein] -> 12-methyl-3-oxo-tridecanoyl-ACP + acyl carrier protein + CO2 in the cytosol. 10-methyl-undecanoyl-ACPmalonyl-[acyl-carrier-protein] C-acyltransferase (decarboxylating) (EC 2.3.1.41), encoded by ECP03052931_RS06670 and ECP03052931_RS06650.
- 12-methyl-3-oxo-tridecanoyl-ACP + H+ + NADPH <-> 12-methyl-3-hydroxy-tridecanoyl-ACP + NADP+ in the cytosol. 12-methyl-3-oxo-tridecanoyl-ACPNADP+ oxidoreductase (EC 1.1.1.100), encoded by ECP03052931_RS25350 or ECP03052931_RS06660.
- 12-methyl-trans-tridec-2-enoyl-ACP + H+ + NADH -> 12-methyl-tridecanoyl-ACP + NAD+ in the cytosol. 12-methyl-trans-tridec-2-enoyl-ACPNAD+ oxidoreductase (A-specific) (EC 1.3.1.9), encoded by ECP03052931_RS08385.
- 12-methyl-tridecanoyl-ACP + H+ + Malonyl-[acyl-carrier protein] -> 14-methyl-3-oxo-pentadecanoyl-ACP + acyl carrier protein + CO2 in the cytosol. 12-methyl-tridecanoyl-ACPmalonyl-[acyl-carrier-protein] C-acyltransferase (decarboxylating) (EC 2.3.1.41), encoded by ECP03052931_RS06650 and ECP03052931_RS06670.
- 14-methyl-3-oxo-pentadecanoyl-ACP + H+ + NADPH <-> 14-methyl-3-hydroxy-pentadecanoyl-ACP + NADP+ in the cytosol. 14-methyl-3-oxo-pentadecanoyl-ACPNADP+ oxidoreductase (EC 1.1.1.100), encoded by ECP03052931_RS25350 or ECP03052931_RS06660.
- 14-methyl-trans-pentadec-2-enoyl-ACP + H+ + NADH -> 14-methyl-pentadecanoyl-ACP + NAD+ in the cytosol. 14-methyl-trans-pentadec-2-enoyl-ACPNAD+ oxidoreductase (A-specific) (EC 1.3.1.9), encoded by ECP03052931_RS08385.
- 4-methyl-trans-pent-2-enoyl-ACP + H+ + NADH -> 4-methyl-pentanoyl-ACP + NAD+ in the cytosol. 4-methyl-trans-pent-2-enoyl-ACPNAD+ oxidoreductase (A-specific) (EC 1.3.1.9), encoded by ECP03052931_RS08385.
- 4-methyl-pentanoyl-ACP + H+ + Malonyl-[acyl-carrier protein] -> 6-methyl-3-oxo-heptanoyl-ACP + acyl carrier protein + CO2 in the cytosol. 4-methyl-pentanoyl-ACPmalonyl-[acyl-carrier-protein] C-acyltransferase (decarboxylating) (EC 2.3.1.41), encoded by ECP03052931_RS06650 and ECP03052931_RS06670.
- 6-methyl-3-oxo-heptanoyl-ACP + H+ + NADPH <-> 6-methyl-3-hydroxy-heptanoyl-ACP + NADP+ in the cytosol. 6-methyl-3-oxo-heptanoyl-ACPNADP+ oxidoreductase (EC 1.1.1.100), encoded by ECP03052931_RS25350 or ECP03052931_RS06660.
- 6-methyl-trans-hept-2-enoyl-ACP + H+ + NADH -> 6-methyl-heptanoyl-ACP + NAD+ in the cytosol. 6-methyl-trans-hept-2-enoyl-ACPNAD+ oxidoreductase (A-specific) (EC 1.3.1.9), encoded by ECP03052931_RS08385.
- 6-methyl-heptanoyl-ACP + H+ + Malonyl-[acyl-carrier protein] -> 8-methyl-3-oxo-nonanoyl-ACP + acyl carrier protein + CO2 in the cytosol. 6-methyl-heptanoyl-ACPmalonyl-[acyl-carrier-protein] C-acyltransferase (decarboxylating) (EC 2.3.1.41), encoded by ECP03052931_RS06650 and ECP03052931_RS06670.
- 8-methyl-3-oxo-nonanoyl-ACP + H+ + NADPH <-> 8-methyl-3-hydroxy-nonanoyl-ACP + NADP+ in the cytosol. 8-methyl-3-oxo-nonanoyl-ACPNADP+ oxidoreductase (EC 1.1.1.100), encoded by ECP03052931_RS25350 or ECP03052931_RS06660.
- 8-methyl-trans-non-2-enoyl-ACP + H+ + NADH -> 8-methyl-nonanoyl-ACP + NAD+ in the cytosol. 8-methyl-trans-non-2-enoyl-ACPNAD+ oxidoreductase (A-specific) (EC 1.3.1.9), encoded by ECP03052931_RS08385.
- 8-methyl-nonanoyl-ACP + H+ + Malonyl-[acyl-carrier protein] -> 10-methyl-3-oxo-undecanoyl-ACP + acyl carrier protein + CO2 in the cytosol. 8-methyl-nonanoyl-ACPmalonyl-[acyl-carrier-protein] C-acyltransferase (decarboxylating) (EC 2.3.1.41), encoded by ECP03052931_RS06650 and ECP03052931_RS06670.
- 10-methyl-3-oxo-undecanoyl-ACP + H+ + NADPH <-> 10-methyl-3-hydroxy-undecanoyl-ACP + NADP+ in the cytosol. 10-methyl-3-oxo-undecanoyl-ACPNADP+ oxidoreductase (EC 1.1.1.100), encoded by ECP03052931_RS06660 or ECP03052931_RS25350.
- 2-Methylprop-2-enoyl-CoA + H2O -> (S)-3-Hydroxyisobutyryl-CoA in the cytosol. 3-hydroxyacyl-CoA dehydratase (3-hydroxyisobutyryl-CoA) (EC 4.2.1.17), encoded by ECP03052931_RS14230 or ECP03052931_RS23495.
- (R)-3-hydroxybutanoyl-CoA(4-) <-> crotonoyl-CoA(4-) + H2O in the cytosol. 3-hydroxyacyl-CoA ((R)-3-hydroxybutanoyl-CoA) (EC 4.2.1.55), encoded by ECP03052931_RS25340.
- (S)-3-hydroxybutanoyl-CoA(4-) <-> crotonoyl-CoA(4-) + H2O in the cytosol. 3-hydroxyacyl-CoA dehydratase (3-hydroxybutanoyl-CoA) (EC 4.2.1.17), encoded by ECP03052931_RS23495 or ECP03052931_RS14230.
- 2-methylcrotonoyl-CoA(4-) + H2O <-> (2S,3S)-3-hydroxy-2-methylbutanoyl-CoA(4-) in the cytosol. 2-Methylprop-2-enoyl-CoA (2-Methylbut-2-enoyl-CoA) (EC 4.2.1.17), encoded by ECP03052931_RS14230 or ECP03052931_RS23495.
- (2S,3S)-3-hydroxy-2-methylbutanoyl-CoA(4-) + NAD+ <-> 2-methylacetoacetyl-CoA(4-) + H+ + NADH in the cytosol. 3-hydroxyacyl-CoA dehydrogenase (2-Methylacetoacetyl-CoA) (EC 1.1.1.35), encoded by (ECP03052931_RS14230 or ECP03052931_RS23495) and unknown gene.
- ATP + CoA + tetradecanoate (n-C14:0) -> AMP + Diphosphate + Tetradecanoyl-CoA (n-C14:0CoA) in the cytosol. Fatty-Acid- Coenzyme A Ligase (Tetradecanoate) (EC 6.2.1.3), encoded by ECP03052931_RS11230.
- ATP + CoA + Hexadecanoate (n-C16:0) -> AMP + Palmitoyl-CoA (n-C16:0CoA) + Diphosphate in the cytosol. C160 Fatty Acid Activation (EC 6.2.1.3), encoded by ECP03052931_RS11230.
- ATP + CoA + Hexadecenoate (n-C16:1) <-> AMP + Hexadecenoyl-CoA (n-C16:1CoA) + Diphosphate in the cytosol. Fatty-Acid- Coenzyme A Ligase (Hexadecenoate), encoded by ECP03052931_RS11230.
- ATP + CoA + octadecanoate (n-C18:0) -> AMP + Diphosphate + Stearoyl-CoA (n-C18:0CoA) in the cytosol. C180 Fatty Acid Activation (EC 6.2.1.3), encoded by ECP03052931_RS11230.
- ATP + CoA + octadecenoate (n-C18:1) -> AMP + Octadecenoyl-CoA (n-C18:1CoA) + Diphosphate in the cytosol. C181 Fatty Acid Activation (EC 6.2.1.3), encoded by ECP03052931_RS11230.
- ATP + CoA + Fatty acid (Anteiso-C15:0) <-> fa4coa,Anteiso-C15:0 CoA Anteisopentadecanoyl-CoA + AMP + Diphosphate in the cytosol. fatty-acid--CoA ligase (ANTEISO15) (EC 6.2.1.3), encoded by ECP03052931_RS11230.
- ATP + CoA + Fatty acid (Anteiso-C17:0) <-> fa12coa,Anteiso-C17:0 CoA Anteisoheptadecanoyl-CoA + AMP + Diphosphate in the cytosol. fatty-acid--CoA ligase (ANTEISO17) (EC 6.2.1.3), encoded by ECP03052931_RS11230.
- ATP + CoA + Fatty acid (Iso-C14:0) <-> AMP + fa1coa,Iso-C14:0 CoA Isotetradecanoyl-CoA + Diphosphate in the cytosol. fatty-acid--CoA ligase (ISO14) (EC 6.2.1.3), encoded by ECP03052931_RS11230.
- ATP + CoA + Fatty acid (Iso-C15:0) <-> AMP + fa3coa,Iso-C15:0 CoA Isopentadecanoyl-CoA + Diphosphate in the cytosol. fatty-acid--CoA ligase (ISO15) (EC 6.2.1.3), encoded by ECP03052931_RS11230.
- ATP + CoA + Fatty acid (iso-C16:0) <-> AMP + fa6coa,Iso-C16:0 CoA Isohexadecanoyl-CoA + Diphosphate in the cytosol. fatty-acid--CoA ligase (ISO16) (EC 6.2.1.3), encoded by ECP03052931_RS11230.
- ATP + CoA + Fatty acid (Iso-C17:0) <-> AMP + fa11coa, Iso-C17:0 CoA Isoheptadecanoyl-CoA + Diphosphate in the cytosol. fatty-acid--CoA ligase (ISO17) (EC 6.2.1.3), encoded by ECP03052931_RS11230.
- Acetoacetyl-CoA + H+ + NADH <-> (S)-3-hydroxybutanoyl-CoA(4-) + NAD+ in the cytosol. 3-hydroxyacyl-CoA dehydrogenase (acetoacetyl-CoA) (EC 1.1.1.35), encoded by unknown gene and (ECP03052931_RS14230 or ECP03052931_RS23495).
- 3-Oxohexanoyl-CoA + H+ + NADH <-> (S)-3-Hydroxyhexanoyl-CoA + NAD+ in the cytosol. 3-hydroxyacyl-CoA dehydrogenase (3-oxohexanoyl-CoA) (EC 1.1.1.35), encoded by (ECP03052931_RS23495 or ECP03052931_RS14230) and unknown gene.
- 3-Oxooctanoyl-CoA + H+ + NADH <-> (S)-3-Hydroxyoctanoyl-CoA + NAD+ in the cytosol. 3-hydroxyacyl-CoA dehydrogenase (3-oxooctanoyl-CoA) (EC 1.1.1.35), encoded by (ECP03052931_RS14230 or ECP03052931_RS23495) and unknown gene.
- (S)-3-Hydroxyoctanoyl-CoA <-> H2O + trans-Oct-2-enoyl-CoA in the cytosol. 3-hydroxyacyl-CoA dehydratase (3-hydroxyoctanoyl-CoA) (EC 4.2.1.17), encoded by ECP03052931_RS23495 or ECP03052931_RS14230.
- 3-Oxodecanoyl-CoA + H+ + NADH <-> (S)-3-Hydroxydecanoyl-CoA + NAD+ in the cytosol. 3-hydroxyacyl-CoA dehydrogenase (3-oxodecanoyl-CoA) (EC 1.1.1.35), encoded by (ECP03052931_RS23495 or ECP03052931_RS14230) and unknown gene.
- (S)-3-Hydroxydecanoyl-CoA <-> trans-Dec-2-enoyl-CoA + H2O in the cytosol. 3-hydroxyacyl-CoA dehydratase (3-hydroxydecanoyl-CoA) (EC 4.2.1.17), encoded by ECP03052931_RS23495 or ECP03052931_RS14230.
- 3-Oxododecanoyl-CoA + H+ + NADH <-> (S)-3-Hydroxydodecanoyl-CoA + NAD+ in the cytosol. 3-hydroxyacyl-CoA dehydrogenase (3-oxododecanoyl-CoA) (EC 1.1.1.35), encoded by (ECP03052931_RS14230 or ECP03052931_RS23495) and unknown gene.
- (S)-3-Hydroxydodecanoyl-CoA <-> trans-Dodec-2-enoyl-CoA + H2O in the cytosol. 3-hydroxyacyl-CoA dehydratase (3-hydroxydodecanoyl-CoA) (EC 4.2.1.17), encoded by ECP03052931_RS23495 or ECP03052931_RS14230.
- 3-Oxotetradecanoyl-CoA + H+ + NADH <-> (S)-3-Hydroxytetradecanoyl-CoA + NAD+ in the cytosol. 3-hydroxyacyl-CoA dehydrogenase (3-oxotetradecanoyl-CoA) (EC 1.1.1.35), encoded by unknown gene and (ECP03052931_RS14230 or ECP03052931_RS23495).
- (S)-3-Hydroxytetradecanoyl-CoA <-> H2O + trans-Tetradec-2-enoyl-CoA in the cytosol. 3-hydroxyacyl-CoA dehydratase (3-hydroxytetradecanoyl-CoA) (EC 4.2.1.17), encoded by ECP03052931_RS23495 or ECP03052931_RS14230.
- 3-oxopalmitoyl-CoA(4-) + H+ + NADH <-> (S)-3-Hydroxyhexadecanoyl-CoA + NAD+ in the cytosol. 3-hydroxyacyl-CoA dehydrogenase (3-oxohexadecanoyl-CoA) (EC 1.1.1.35), encoded by (ECP03052931_RS14230 or ECP03052931_RS23495) and unknown gene.
- (S)-3-Hydroxyhexadecanoyl-CoA <-> H2O + trans-Hexadec-2-enoyl-CoA in the cytosol. 3-hydroxyacyl-CoA dehydratase (3-hydroxyhexadecanoyl-CoA) (EC 4.2.1.17), encoded by ECP03052931_RS23495 or ECP03052931_RS14230.
- (3S)-3-Hydroxyadipyl-CoA + NAD+ -> H+ + NADH + 3-Oxoadipyl-CoA in the cytosol. 3-hydroxyadipyl-CoA dehydrogenase (NADH) (EC 1.1.1.35), encoded by unknown gene and (ECP03052931_RS23495 or ECP03052931_RS14230).
- Acetyl-ACP + H+ + Malonyl-[acyl-carrier protein] -> acyl carrier protein + Acetoacetyl-ACP + CO2 in the cytosol. beta-ketoacyl-ACP synthase (EC 2.3.1.41), encoded by (ECP03052931_RS06670 and ECP03052931_RS06650) or ECP03052931_RS14145.
- Acetoacetyl-ACP + H+ + NADPH <-> (3R)-3-Hydroxyacyl-[acyl-carrier protein] + NADP+ in the cytosol. 3-oxoacyl-[acyl-carrier-protein] reductase (n-C4:0) (EC 1.1.1.100), encoded by ECP03052931_RS25350 or ECP03052931_RS06660.
- (3R)-3-Hydroxyacyl-[acyl-carrier protein] -> But-2-enoyl-[acyl-carrier protein] + H2O in the cytosol. 3-hydroxyacyl-[acyl-carrier-protein] dehydratase (n-C4:0) (EC 4.2.1.59), no gene assigned.
- But-2-enoyl-[acyl-carrier protein] + H+ + NADH -> Butyryl-ACP (n-C4:0ACP) + NAD+ in the cytosol. enoyl-[acyl-carrier-protein] reductase (NADH) (n-C4:0) (EC 1.3.1.9), encoded by ECP03052931_RS08385.
- Butyryl-ACP (n-C4:0ACP) + H+ + Malonyl-[acyl-carrier protein] -> 3-Oxohexanoyl-[acyl-carrier protein] + acyl carrier protein + CO2 in the cytosol. 3-oxoacyl-[acyl-carrier-protein] synthase (n-C6:0) (EC 2.3.1.41), encoded by (ECP03052931_RS06650 and ECP03052931_RS06670) or ECP03052931_RS14145.
- 3-Oxohexanoyl-[acyl-carrier protein] + H+ + NADPH <-> (R)-3-Hydroxyhexanoyl-[acyl-carrier protein] + NADP+ in the cytosol. 3-oxoacyl-[acyl-carrier-protein] reductase (n-C6:0) (EC 1.1.1.100), encoded by ECP03052931_RS06660 or ECP03052931_RS25350.
- (R)-3-Hydroxyhexanoyl-[acyl-carrier protein] -> H2O + trans-Hex-2-enoyl-[acyl-carrier protein] in the cytosol. 3-hydroxyacyl-[acyl-carrier-protein] dehydratase (n-C6:0) (EC 4.2.1.59), no gene assigned.
- H+ + NADH + trans-Hex-2-enoyl-[acyl-carrier protein] -> Hexanoyl-ACP (n-C6:0ACP) + NAD+ in the cytosol. enoyl-[acyl-carrier-protein] reductase (NADH) (n-C6:0) (EC 1.3.1.9), encoded by ECP03052931_RS08385.
- H+ + Hexanoyl-ACP (n-C6:0ACP) + Malonyl-[acyl-carrier protein] -> 3-Oxooctanoyl-[acyl-carrier protein] + acyl carrier protein + CO2 in the cytosol. 3-oxoacyl-[acyl-carrier-protein] synthase (n-C8:0) (EC 2.3.1.41), encoded by (ECP03052931_RS06650 and ECP03052931_RS06670) or ECP03052931_RS14145.
- 3-Oxooctanoyl-[acyl-carrier protein] + H+ + NADPH <-> (R)-3-Hydroxyoctanoyl-[acyl-carrier protein] + NADP+ in the cytosol. 3-oxoacyl-[acyl-carrier-protein] reductase (n-C8:0) (EC 1.1.1.100), encoded by ECP03052931_RS25350 or ECP03052931_RS06660.
- (R)-3-Hydroxyoctanoyl-[acyl-carrier protein] -> H2O + trans-Oct-2-enoyl-[acyl-carrier protein] in the cytosol. 3-hydroxyacyl-[acyl-carrier-protein] dehydratase (n-C8:0) (EC 4.2.1.59), no gene assigned.
- H+ + NADH + trans-Oct-2-enoyl-[acyl-carrier protein] -> NAD+ + Octanoyl-ACP (n-C8:0ACP) in the cytosol. enoyl-[acyl-carrier-protein] reductase (NADH) (n-C8:0) (EC 1.3.1.9), encoded by ECP03052931_RS08385.
- H+ + Malonyl-[acyl-carrier protein] + Octanoyl-ACP (n-C8:0ACP) -> 3-Oxodecanoyl-[acyl-carrier protein] + acyl carrier protein + CO2 in the cytosol. 3-oxoacyl-[acyl-carrier-protein] synthase (n-C10:0) (EC 2.3.1.41), encoded by (ECP03052931_RS06670 and ECP03052931_RS06650) or ECP03052931_RS14145.
- 3-Oxodecanoyl-[acyl-carrier protein] + H+ + NADPH <-> (R)-3-Hydroxydecanoyl-[acyl-carrier protein] + NADP+ in the cytosol. 3-oxoacyl-[acyl-carrier-protein] reductase (n-C10:0) (EC 1.1.1.100), encoded by ECP03052931_RS06660 or ECP03052931_RS25350.
- (R)-3-Hydroxydecanoyl-[acyl-carrier protein] -> H2O + trans-Dec-2-enoyl-[acyl-carrier protein] in the cytosol. 3-hydroxyacyl-[acyl-carrier-protein] dehydratase (n-C10:0) (EC 4.2.1.59), no gene assigned.
- H+ + NADH + trans-Dec-2-enoyl-[acyl-carrier protein] -> Decanoyl-ACP (n-C10:0ACP) + NAD+ in the cytosol. enoyl-[acyl-carrier-protein] reductase (NADH) (n-C10:0) (EC 1.3.1.9), encoded by ECP03052931_RS08385.
- Decanoyl-ACP (n-C10:0ACP) + H+ + Malonyl-[acyl-carrier protein] -> 3-Oxododecanoyl-[acyl-carrier protein] + acyl carrier protein + CO2 in the cytosol. 3-oxoacyl-[acyl-carrier-protein] synthase (n-C12:0) (EC 2.3.1.41), encoded by (ECP03052931_RS06670 and ECP03052931_RS06650) or ECP03052931_RS14145.
- 3-Oxododecanoyl-[acyl-carrier protein] + H+ + NADPH <-> (R)-3-Hydroxydodecanoyl-[acyl-carrier protein] + NADP+ in the cytosol. 3-oxoacyl-[acyl-carrier-protein] reductase (n-C12:0) (EC 1.1.1.100), encoded by ECP03052931_RS25350 or ECP03052931_RS06660.
- (R)-3-Hydroxydodecanoyl-[acyl-carrier protein] -> H2O + trans-Dodec-2-enoyl-[acyl-carrier protein] in the cytosol. 3-hydroxyacyl-[acyl-carrier-protein] dehydratase (n-C12:0) (EC 4.2.1.59), no gene assigned.
- H+ + NADH + trans-Dodec-2-enoyl-[acyl-carrier protein] -> Dodecanoyl-ACP (n-C12:0ACP) + NAD+ in the cytosol. enoyl-[acyl-carrier-protein] reductase (NADH) (n-C12:0) (EC 1.3.1.9), encoded by ECP03052931_RS08385.
- Dodecanoyl-ACP (n-C12:0ACP) + H+ + Malonyl-[acyl-carrier protein] -> 3-Oxotetradecanoyl-[acyl-carrier protein] + acyl carrier protein + CO2 in the cytosol. 3-oxoacyl-[acyl-carrier-protein] synthase (n-C14:0) (EC 2.3.1.41), encoded by (ECP03052931_RS06650 and ECP03052931_RS06670) or ECP03052931_RS14145.
- 3-Oxotetradecanoyl-[acyl-carrier protein] + H+ + NADPH <-> (R)-3-Hydroxytetradecanoyl-[acyl-carrier protein] + NADP+ in the cytosol. 3-oxoacyl-[acyl-carrier-protein] reductase (n-C14:0) (EC 1.1.1.100), encoded by ECP03052931_RS25350 or ECP03052931_RS06660.
- (R)-3-Hydroxytetradecanoyl-[acyl-carrier protein] -> H2O + trans-Tetradec-2-enoyl-[acyl-carrier protein] in the cytosol. 3-hydroxyacyl-[acyl-carrier-protein] dehydratase (n-C14:0) (EC 4.2.1.59), no gene assigned.
- H+ + NADH + trans-Tetradec-2-enoyl-[acyl-carrier protein] -> Myristoyl-ACP (n-C14:0ACP) + NAD+ in the cytosol. enoyl-[acyl-carrier-protein] reductase (NADH) (n-C14:0) (EC 1.3.1.9), encoded by ECP03052931_RS08385.
- H+ + Malonyl-[acyl-carrier protein] + Myristoyl-ACP (n-C14:0ACP) -> 3-Oxohexadecanoyl-[acyl-carrier protein] + acyl carrier protein + CO2 in the cytosol. 3-oxoacyl-[acyl-carrier-protein] synthase (n-C16:0) (EC 2.3.1.41), encoded by (ECP03052931_RS06650 and ECP03052931_RS06670) or ECP03052931_RS14145.
- 3-Oxohexadecanoyl-[acyl-carrier protein] + H+ + NADPH <-> R-3-hydroxypalmitoyl-[acyl-carrier protein] + NADP+ in the cytosol. 3-oxoacyl-[acyl-carrier-protein] reductase (n-C16:0) (EC 1.1.1.100), encoded by ECP03052931_RS25350 or ECP03052931_RS06660.
- R-3-hydroxypalmitoyl-[acyl-carrier protein] -> H2O + trans-Hexadec-2-enoyl-[acyl-carrier protein] in the cytosol. 3-hydroxyacyl-[acyl-carrier-protein] dehydratase (n-C16:0) (EC 4.2.1.59), no gene assigned.
- H+ + NADH + trans-Hexadec-2-enoyl-[acyl-carrier protein] -> NAD+ + Palmitoyl-ACP (n-C16:0ACP) in the cytosol. enoyl-[acyl-carrier-protein] reductase (NADH) (n-C16:0) (EC 1.3.1.9), encoded by ECP03052931_RS08385.
- H+ + Malonyl-[acyl-carrier protein] + Palmitoyl-ACP (n-C16:0ACP) -> 3-Oxooctadecanoyl-[acyl-carrier protein] + acyl carrier protein + CO2 in the cytosol. 3-oxoacyl-[acyl-carrier-protein] synthase (n-C18:0) (EC 2.3.1.41), encoded by ECP03052931_RS06670 and ECP03052931_RS06650.
- 3-Oxooctadecanoyl-[acyl-carrier protein] + H+ + NADPH <-> (R)-3-Hydroxyoctadecanoyl-[acyl-carrier protein] + NADP+ in the cytosol. 3-oxoacyl-[acyl-carrier-protein] reductase (n-C18:0) (EC 1.1.1.100), encoded by ECP03052931_RS25350 or ECP03052931_RS06660.
- (R)-3-Hydroxyoctadecanoyl-[acyl-carrier protein] -> H2O + trans-octadec-2-enoyl-[acyl-carrier protein] in the cytosol. 3-hydroxyacyl-[acyl-carrier-protein] dehydratase (n-C18:0) (EC 4.2.1.59), no gene assigned.
- H+ + NADH + trans-octadec-2-enoyl-[acyl-carrier protein] -> NAD+ + Octadecanoyl-ACP (n-C18:0ACP) in the cytosol. enoyl-[acyl-carrier-protein] reductase (NADH) (n-C18:0) (EC 1.3.1.9), encoded by ECP03052931_RS08385.

Subsystem: Fatty acid synthesis